# Naphthalene degradation - Brucella ceti TE10759-12
KEGG pathway bcet00626
Organism: Brucella ceti TE10759-12 (Prokaryotes > Bacteria > Alphaproteobacteria > Brucella)
Projected from a reference pathway through KEGG orthologs, so not all of it need apply to this organism.
Only part of this genome's gene assignments is listed here.
Class: Metabolism > Xenobiotics biodegradation and metabolism

Reactions
* 1-Hydroxymethylnaphthalene => 1-Naphthaldehyde. 1-Hydroxymethylnaphthalene + NAD+ <=> 1-Naphthaldehyde + NADH + H+ (R06917, EC 1.1.1.1). Catalysed by S-(hydroxymethyl)glutathione dehydrogenase / alcohol dehydrogenase: V910_101843; alcohol dehydrogenase, propanol-preferring: V910_100929, V910_101772.
* (2-Naphthyl)methanol => 2-Naphthaldehyde. (2-Naphthyl)methanol + NAD+ <=> 2-Naphthaldehyde + NADH + H+ (R06927, EC 1.1.1.1). Catalysed by S-(hydroxymethyl)glutathione dehydrogenase / alcohol dehydrogenase: V910_101843; alcohol dehydrogenase, propanol-preferring: V910_100929, V910_101772.
